# Polyketide sugar unit biosynthesis - Granulibacter bethesdensis CGDNIH1
KEGG pathway gbe00523
Organism: Granulibacter bethesdensis CGDNIH1 (Prokaryotes > Bacteria > Alphaproteobacteria > Granulibacter)
Derived from the reference map by orthology, which does not show that the pathway is active here.
Class: Metabolism > Metabolism of terpenoids and polyketides

## dTDP-L-Rha biosynthesis, Glc-1P => dTDP-L-Rha (module M00793, complete in this genome)
(1) D-Glucose 1-phosphate => dTDP-glucose. dTTP + D-Glucose 1-phosphate <=> Diphosphate + dTDP-glucose (R02328, EC 2.7.7.24). Catalysed by glucose-1-phosphate thymidylyltransferase: GbCGDNIH1_0103.
(2) dTDP-glucose => dTDP-4-oxo-6-deoxy-D-glucose. dTDP-glucose <=> dTDP-4-oxo-6-deoxy-D-glucose + H2O (R06513, EC 4.2.1.46). Catalysed by dTDP-glucose 4,6-dehydratase: GbCGDNIH1_0102.
(3) dTDP-4-oxo-6-deoxy-D-glucose <=> dTDP-4-dehydro-beta-L-rhamnose (R06514, EC 5.1.3.13). Catalysed by dTDP-4-dehydrorhamnose 3,5-epimerase: GbCGDNIH1_0104.
(4) dTDP-4-dehydro-beta-L-rhamnose => dTDP-L-rhamnose. dTDP-L-rhamnose + NADP+ <=> dTDP-4-dehydro-beta-L-rhamnose + NADPH + H+ (R02777, EC 1.1.1.133). Catalysed by dTDP-4-dehydrorhamnose reductase: GbCGDNIH1_0105.

## Modules complete in this genome
* dTDP-L-Rha biosynthesis, Glc-1P => dTDP-L-Rha (M00793)
